Biosynthesis of cofactors - Rhizobiales bacterium NRL2 (part 2 of 2)
KEGG pathway rbm01240
Organism: Rhizobiales bacterium NRL2 (Prokaryotes > Bacteria > Alphaproteobacteria > unclassified Rhizobiales)
Derived from the reference map by orthology, which does not show that the pathway is active here.

## Cobalamin biosynthesis, aerobic, uroporphyrinogen III => precorrin 2 => cobyrinate a,c-diamide (module M00925, partly present)
3) Precorrin 3A => Precorrin 3B. Reaction R05217. No gene is listed for this step.
4) Precorrin 3B => Precorrin 4. S-Adenosyl-L-methionine + Precorrin 3B <=> S-Adenosyl-L-homocysteine + Precorrin 4 (R05180, EC 2.1.1.131). Catalysed by cobalt-precorrin 5A hydrolase / cobalt-factor III methyltransferase / precorrin-3B C17-methyltransferase: TEF_16245.
5) Precorrin 4 => Precorrin 5. S-Adenosyl-L-methionine + Precorrin 4 <=> S-Adenosyl-L-homocysteine + Precorrin 5 (R05181, EC 2.1.1.133). Catalysed by precorrin-4/cobalt-precorrin-4 C11-methyltransferase: TEF_16240.
6) Precorrin 5 => Precorrin 6X. Reaction R05219. No gene is listed for this step.
7) Precorrin 6X => Precorrin 6Y. Reaction R05150. No gene is listed for this step.
8) Precorrin 6Y => Precorrin 8X. 2 S-Adenosyl-L-methionine + Precorrin 6Y <=> 2 S-Adenosyl-L-homocysteine + Precorrin 8X + CO2 (R05149, EC 2.1.1.132). Catalysed by precorrin-6B C5,15-methyltransferase / cobalt-precorrin-6B C5,C15-methyltransferase: TEF_16255.
9) Precorrin 8X <=> Hydrogenobyrinate (R05177, EC 5.4.99.61). Catalysed by precorrin-8X/cobalt-precorrin-8 methylmutase: TEF_16260.
10) Hydrogenobyrinate => Hydrogenobyrinate a,c diamide. Hydrogenobyrinate + 2 L-Glutamine + 2 ATP + 2 H2O <=> Hydrogenobyrinate a,c diamide + 2 Orthophosphate + 2 L-Glutamate + 2 ADP (R05224, EC 6.3.5.9). Catalysed by cobyrinic acid a,c-diamide synthase: TEF_19175.
11) Hydrogenobyrinate a,c diamide => Cob(II)yrinate a,c diamide. Hydrogenobyrinate a,c diamide + Cobalt ion + ATP + H2O <=> Cob(II)yrinate a,c diamide + Orthophosphate + ADP + H+ (R05227, EC 6.6.1.2). Catalysed by cobaltochelatase CobN: TEF_16850; cobaltochelatase CobS: TEF_21225; cobaltochelatase CobT: TEF_21230.

## Ubiquinone biosynthesis, prokaryotes, chorismate (+ polyprenyl-PP) => ubiquinol (module M00117, partly present)
1) Chorismate <=> 4-Hydroxybenzoate. Reaction R01302. No gene is listed for this step.
2) 4-Hydroxybenzoate + all-trans-Polyprenyl diphosphate => 4-Hydroxy-3-polyprenylbenzoate. all-trans-Polyprenyl diphosphate + 4-Hydroxybenzoate <=> 4-Hydroxy-3-polyprenylbenzoate + Diphosphate (R05000, EC 2.5.1.39). Catalysed by 4-hydroxybenzoate polyprenyltransferase: TEF_09350.
3) 4-Hydroxy-3-polyprenylbenzoate => 2-Polyprenylphenol. 2-Polyprenylphenol + CO2 <=> 4-Hydroxy-3-polyprenylbenzoate (R04985, EC 4.1.1.98). Catalysed by 4-hydroxy-3-polyprenylbenzoate decarboxylase: TEF_10725; flavin prenyltransferase: TEF_02325.
4) 2-Polyprenylphenol => 2-Polyprenyl-6-hydroxyphenol. Reaction R08768. No gene is listed for this step.
5) 2-Polyprenyl-6-hydroxyphenol => 2-Polyprenyl-6-methoxyphenol. 2-Polyprenyl-6-hydroxyphenol + S-Adenosyl-L-methionine <=> 2-Polyprenyl-6-methoxyphenol + S-Adenosyl-L-homocysteine (R08769, EC 2.1.1.222). Catalysed by 2-polyprenyl-6-hydroxyphenyl methylase / 3-demethylubiquinone-9 3-methyltransferase: TEF_17220.
6) 2-Polyprenyl-6-methoxyphenol => 2-Methoxy-6-all-trans-polyprenyl-1,4-benzoquinol. 2-Polyprenyl-6-methoxyphenol + Oxygen <=> 2-Methoxy-6-all-trans-polyprenyl-1,4-benzoquinol + H2O (R12658, EC 1.14.13.-). Catalysed by 2-octaprenyl-6-methoxyphenol hydroxylase: TEF_19335.
7) 2-Methoxy-6-all-trans-polyprenyl-1,4-benzoquinol => 5-Methoxy-2-methyl-3-(all-trans-polyprenyl)benzene-1,4-diol. S-Adenosyl-L-methionine + 2-Methoxy-6-all-trans-polyprenyl-1,4-benzoquinol <=> S-Adenosyl-L-homocysteine + 5-Methoxy-2-methyl-3-(all-trans-polyprenyl)benzene-1,4-diol (R09737, EC 2.1.1.201). Catalysed by demethylmenaquinone methyltransferase / 2-methoxy-6-polyprenyl-1,4-benzoquinol methylase: TEF_16505.
8) 5-Methoxy-2-methyl-3-(all-trans-polyprenyl)benzene-1,4-diol => 3-Demethylubiquinol. 5-Methoxy-2-methyl-3-(all-trans-polyprenyl)benzene-1,4-diol + Reduced acceptor + Oxygen <=> 3-Demethylubiquinol + Acceptor + H2O (R12067, EC 1.14.99.60). Catalysed by 3-demethoxyubiquinol 3-hydroxylase: TEF_16595.
9) 3-Demethylubiquinol => Ubiquinol. S-Adenosyl-L-methionine + 3-Demethylubiquinol <=> S-Adenosyl-L-homocysteine + Ubiquinol (R12657, EC 2.1.1.64). Catalysed by 2-polyprenyl-6-hydroxyphenyl methylase / 3-demethylubiquinone-9 3-methyltransferase: TEF_17220.

## De novo pyrimidine biosynthesis, glutamine (+ PRPP) => UMP (module M00051, partly present)
1) L-Glutamine => Carbamoyl phosphate. 2 ATP + L-Glutamine + HCO3- + H2O <=> 2 ADP + Orthophosphate + L-Glutamate + Carbamoyl phosphate (R00575, EC 6.3.5.5). Catalysed by carbamoyl-phosphate synthase large subunit: TEF_16360; carbamoyl-phosphate synthase small subunit: TEF_16365.
2) Carbamoyl phosphate => N-Carbamoyl-L-aspartate. Carbamoyl phosphate + L-Aspartate <=> Orthophosphate + N-Carbamoyl-L-aspartate (R01397, EC 2.1.3.2). Catalysed by aspartate carbamoyltransferase catalytic subunit: TEF_16985.
3) N-Carbamoyl-L-aspartate => (S)-Dihydroorotate. (S)-Dihydroorotate + H2O <=> N-Carbamoyl-L-aspartate (R01993, EC 3.5.2.3). Catalysed by dihydroorotase: TEF_13975, TEF_16990.
4) (S)-Dihydroorotate => Orotate. (S)-Dihydroorotate + Quinone <=> Orotate + Hydroquinone (R01868, EC 1.3.5.2). Catalysed by dihydroorotate dehydrogenase: TEF_05520.
5) Orotate + 5-Phospho-alpha-D-ribose 1-diphosphate => Orotidine 5'-phosphate. Orotidine 5'-phosphate + Diphosphate <=> Orotate + 5-Phospho-alpha-D-ribose 1-diphosphate (R01870, EC 2.4.2.10). Catalysed by orotate phosphoribosyltransferase: TEF_17715.
6) Orotidine 5'-phosphate => UMP. Orotidine 5'-phosphate <=> UMP + CO2 (R00965, EC 4.1.1.23). Catalysed by orotidine-5'-phosphate decarboxylase: TEF_05195.

## Pyridoxal phosphate biosynthesis, erythrose-4P => pyridoxal-P (module M00124, partly present)
1) D-Erythrose 4-phosphate <=> 4-Phospho-D-erythronate. Reaction R01825. No gene is listed for this step.
2) 4-Phospho-D-erythronate <=> 2-Oxo-3-hydroxy-4-phosphobutanoate. Reaction R04210. No gene is listed for this step.
3) 2-Oxo-3-hydroxy-4-phosphobutanoate <=> O-Phospho-4-hydroxy-L-threonine. O-Phospho-4-hydroxy-L-threonine + 2-Oxoglutarate <=> 2-Oxo-3-hydroxy-4-phosphobutanoate + L-Glutamate (R05085, EC 2.6.1.52). Catalysed by phosphoserine aminotransferase: TEF_01465.
4) O-Phospho-4-hydroxy-L-threonine => 2-Amino-3-oxo-4-phosphonooxybutyrate. O-Phospho-4-hydroxy-L-threonine + NAD+ <=> 2-Amino-3-oxo-4-phosphonooxybutyrate + NADH + H+ (R05681, EC 1.1.1.262). Catalysed by 4-hydroxythreonine-4-phosphate dehydrogenase: TEF_19035.
5) 2-Amino-3-oxo-4-phosphonooxybutyrate => 3-Amino-2-oxopropyl phosphate. 2-Amino-3-oxo-4-phosphonooxybutyrate <=> 3-Amino-2-oxopropyl phosphate + CO2 (R07406, EC 1.1.1.262). Catalysed by 4-hydroxythreonine-4-phosphate dehydrogenase: TEF_19035.
6) 3-Amino-2-oxopropyl phosphate => Pyridoxine phosphate. 3-Amino-2-oxopropyl phosphate + 1-Deoxy-D-xylulose 5-phosphate <=> Pyridoxine phosphate + Orthophosphate + 2 H2O (R05838, EC 2.6.99.2). Catalysed by pyridoxine 5-phosphate synthase: TEF_02540.
7) Pyridoxine phosphate => Pyridoxal phosphate. Pyridoxine phosphate + Oxygen <=> Hydrogen peroxide + Pyridoxal phosphate (R00278, EC 1.4.3.5). Catalysed by pyridoxamine 5'-phosphate oxidase: TEF_17040.

## NAD biosynthesis, tryptophan => quinolinate => NAD (module M00912, partly present)
1) L-Tryptophan => L-Formylkynurenine. Reaction R00678. No gene is listed for this step.
2) L-Formylkynurenine => L-Kynurenine. L-Formylkynurenine + H2O <=> Formate + L-Kynurenine (R01959, EC 3.5.1.9). Catalysed by arylformamidase: TEF_12375.
3) L-Kynurenine => 3-Hydroxy-L-kynurenine. Reaction R01960. No gene is listed for this step.
4) 3-Hydroxy-L-kynurenine => 3-Hydroxyanthranilate. Reaction R02668. No gene is listed for this step.
5) 3-Hydroxyanthranilate => 2-Amino-3-carboxymuconate semialdehyde. Reaction R02665. No gene is listed for this step.
6) 2-Amino-3-carboxymuconate semialdehyde => Quinolinate. Quinolinate + H2O <=> 2-Amino-3-carboxymuconate semialdehyde (R04293). Non-enzymatic.
7) Quinolinate => Nicotinate D-ribonucleotide. Nicotinate D-ribonucleotide + Diphosphate + CO2 <=> Quinolinate + 5-Phospho-alpha-D-ribose 1-diphosphate (R03348, EC 2.4.2.19). Catalysed by nicotinate-nucleotide pyrophosphorylase (carboxylating): TEF_02810.
8) Nicotinate D-ribonucleotide => Deamino-NAD+. ATP + Nicotinate D-ribonucleotide <=> Diphosphate + Deamino-NAD+ (R03005, EC 2.7.7.18). Catalysed by nicotinate-nucleotide adenylyltransferase: TEF_02815, TEF_03385.
9) Deamino-NAD+ => NAD+. ATP + Deamino-NAD+ + Ammonia <=> AMP + Diphosphate + NAD+ (R00189, EC 6.3.1.5). Catalysed by NAD+ synthase: TEF_11195. Alternatively: ATP + Deamino-NAD+ + L-Glutamine + H2O <=> AMP + Diphosphate + NAD+ + L-Glutamate (R00257, EC 6.3.5.1). Catalysed by NAD+ synthase (glutamine-hydrolysing): TEF_18375.

## Pantothenate biosynthesis, valine/L-aspartate => pantothenate (module M00119, partly present)
1) L-Valine <=> 3-Methyl-2-oxobutanoic acid. L-Valine + 2-Oxoglutarate <=> 3-Methyl-2-oxobutanoic acid + L-Glutamate (R01214, EC 2.6.1.42). Catalysed by branched-chain amino acid aminotransferase: TEF_05530, TEF_08115.
2) 3-Methyl-2-oxobutanoic acid => 2-Dehydropantoate. 5,10-Methylenetetrahydrofolate + 3-Methyl-2-oxobutanoic acid + H2O <=> Tetrahydrofolate + 2-Dehydropantoate (R01226, EC 2.1.2.11). Catalysed by 3-methyl-2-oxobutanoate hydroxymethyltransferase: TEF_18230.
3) 2-Dehydropantoate => (R)-Pantoate. (R)-Pantoate + NADP+ <=> 2-Dehydropantoate + NADPH + H+ (R02472, EC 1.1.1.169). Catalysed by 2-dehydropantoate 2-reductase: TEF_04605, TEF_12370, TEF_13145.
4) New starting compound: L-Aspartate => beta-Alanine. Reaction R00489. No gene is listed for this step.
5) (R)-Pantoate + beta-Alanine => Pantothenate. ATP + (R)-Pantoate + beta-Alanine <=> AMP + Diphosphate + Pantothenate (R02473, EC 6.3.2.1). Catalysed by pantoate--beta-alanine ligase: TEF_11520.

## F420 biosynthesis, archaea (module M00378, partly present)
1) 5-Amino-6-(1-D-ribitylamino)uracil => 5-Amino-5-(4-hydroxybenzyl)-6-(D-ribitylimino)-5,6-dihydrouracil. Reaction R12161. No gene is listed for this step.
2) 5-Amino-5-(4-hydroxybenzyl)-6-(D-ribitylimino)-5,6-dihydrouracil => 7,8-Didemethyl-8-hydroxy-5-deazariboflavin. Reaction R12162. No gene is listed for this step.
3) New starting compound: (2S)-2-Phospholactate => (2S)-Lactyl-2-diphospho-5'-guanosine. (2S)-2-Phospholactate + GTP <=> (2S)-Lactyl-2-diphospho-5'-guanosine + Diphosphate (R09397, EC 2.7.7.68). Catalysed by 2-phospho-L-lactate/phosphoenolpyruvate guanylyltransferase: TEF_20095.
4) (2S)-Lactyl-2-diphospho-5'-guanosine + 7,8-Didemethyl-8-hydroxy-5-deazariboflavin => Coenzyme F420-0. 7,8-Didemethyl-8-hydroxy-5-deazariboflavin + (2S)-Lactyl-2-diphospho-5'-guanosine <=> Coenzyme F420-0 + GMP (R09398, EC 2.7.8.28). Catalysed by LPPG:FO 2-phospho-L-lactate transferase: TEF_10860.
5) Coenzyme F420-0 => Coenzyme F420-1. Coenzyme F420-0 + GTP + L-Glutamate <=> Coenzyme F420-1 + GDP + Orthophosphate (R09399, EC 6.3.2.31). Catalysed by coenzyme F420-0:L-glutamate ligase / coenzyme F420-1:gamma-L-glutamate ligase: TEF_10865.
6) Coenzyme F420-1 => Coenzyme F420. Coenzyme F420-1 + GTP + L-Glutamate <=> Coenzyme F420 + GDP + Orthophosphate (R09400, EC 6.3.2.34). Catalysed by coenzyme F420-0:L-glutamate ligase / coenzyme F420-1:gamma-L-glutamate ligase: TEF_10865.

## Thiamine biosynthesis, archaea, AIR (+ NAD+) => TMP/TPP (module M00896, partly present)
1) Glycine + NAD+ => ADP-5-ethyl-4-methylthiazole-2-carboxylate. Reaction R12026. No gene is listed for this step.
2) ADP-5-ethyl-4-methylthiazole-2-carboxylate => 2-(2-Carboxy-4-methylthiazol-5-yl)ethyl phosphate. Reaction R10711. No gene is listed for this step.
3) New starting compound: Aminoimidazole ribotide => 4-Amino-2-methyl-5-(phosphooxymethyl)pyrimidine. Reaction R03472. No gene is listed for this step.
4) 4-Amino-2-methyl-5-(phosphooxymethyl)pyrimidine => 4-Amino-5-hydroxymethyl-2-methylpyrimidine diphosphate. ATP + 4-Amino-2-methyl-5-(phosphooxymethyl)pyrimidine <=> ADP + 4-Amino-5-hydroxymethyl-2-methylpyrimidine diphosphate (R04509, EC 2.7.4.7). Catalysed by hydroxymethylpyrimidine/phosphomethylpyrimidine kinase: TEF_04705.
5) 4-Amino-5-hydroxymethyl-2-methylpyrimidine diphosphate + 2-(2-Carboxy-4-methylthiazol-5-yl)ethyl phosphate => Thiamin monophosphate. 4-Amino-5-hydroxymethyl-2-methylpyrimidine diphosphate + 2-(2-Carboxy-4-methylthiazol-5-yl)ethyl phosphate <=> Thiamin monophosphate + Diphosphate + CO2 (R10712, EC 2.5.1.3). Catalysed by thiamine-phosphate pyrophosphorylase: TEF_02475, TEF_19145.
6) Thiamin monophosphate => Thiamin diphosphate. ATP + Thiamin monophosphate <=> ADP + Thiamin diphosphate (R00617, EC 2.7.4.16). Catalysed by thiamine-monophosphate kinase: TEF_07775.

## Further reactions
* 1-Deoxy-D-xylulose 5-phosphate + Iminoglycine + Thiocarboxy-[sulfur-carrier protein] => 2-[(2R,5Z)-2-Carboxy-4-methylthiazol-5(2H)-ylidene]ethyl phosphate. 1-Deoxy-D-xylulose 5-phosphate + Iminoglycine + Thiocarboxy-[sulfur-carrier protein] <=> 2-[(2R,5Z)-2-Carboxy-4-methylthiazol-5(2H)-ylidene]ethyl phosphate + Sulfur-carrier protein + 2 H2O (R10247, EC 2.8.1.10). Catalysed by thiazole synthase: TEF_12400.
* Demethylmenaquinol => Menaquinol. Demethylmenaquinol + S-Adenosyl-L-methionine <=> Menaquinol + S-Adenosyl-L-homocysteine (R09736, EC 2.1.1.163). Catalysed by demethylmenaquinone methyltransferase / 2-methoxy-6-polyprenyl-1,4-benzoquinol methylase: TEF_16505.
* Coproporphyrin III => Fe-coproporphyrin III. Fe-coproporphyrin III + 2 H+ <=> Coproporphyrin III + Fe2+ (R11329, EC 4.99.1.9). Catalysed by protoporphyrin/coproporphyrin ferrochelatase: TEF_02375.
* Glycine => 5-Aminolevulinate. Succinyl-CoA + Glycine <=> 5-Aminolevulinate + CoA + CO2 (R00830, EC 2.3.1.37). Catalysed by 5-aminolevulinate synthase: TEF_17980.
* Sirohydrochlorin => Siroheme. Siroheme + 2 H+ <=> Fe2+ + Sirohydrochlorin (R02864, EC 4.99.1.4). Catalysed by uroporphyrin-III C-methyltransferase / precorrin-2 dehydrogenase / sirohydrochlorin ferrochelatase: TEF_19240.
* 7,8-Dihydroneopterin => 6-(Hydroxymethyl)-7,8-dihydropterin. 7,8-Dihydroneopterin <=> Glycolaldehyde + 6-(Hydroxymethyl)-7,8-dihydropterin (R03504, EC 4.1.2.25). Catalysed by 7,8-dihydroneopterin aldolase/epimerase/oxygenase: TEF_05565.
* 6-(Hydroxymethyl)-7,8-dihydropterin => Dihydropteroate. 6-(Hydroxymethyl)-7,8-dihydropterin + 4-Aminobenzoate <=> Dihydropteroate + H2O (R03066, EC 2.5.1.15). Catalysed by dihydropteroate synthase: TEF_04695.
* 6-Hydroxymethyl-7,8-dihydropterin diphosphate => Dihydropteroate. 6-Hydroxymethyl-7,8-dihydropterin diphosphate + 4-Aminobenzoate <=> Diphosphate + Dihydropteroate (R03067, EC 2.5.1.15). Catalysed by dihydropteroate synthase: TEF_04695.
* Dihydropteroate => Dihydrofolate. ATP + Dihydropteroate + L-Glutamate <=> ADP + Orthophosphate + Dihydrofolate (R02237, EC 6.3.2.12, 6.3.2.17). Catalysed by dihydrofolate synthase / folylpolyglutamate synthase: TEF_05170.
* D-Glucose 1-phosphate => UDP-glucose. UTP + D-Glucose 1-phosphate <=> Diphosphate + UDP-glucose (R00289, EC 2.7.7.9). Catalysed by UTP--glucose-1-phosphate uridylyltransferase: TEF_16290.
* UDP-glucose => UDP-glucuronate. UDP-glucose + H2O + 2 NAD+ <=> UDP-glucuronate + 2 NADH + 2 H+ (R00286, EC 1.1.1.22). Catalysed by UDPglucose 6-dehydrogenase: TEF_16285.
* L-Gulonate => L-Gulono-1,4-lactone. L-Gulono-1,4-lactone + H2O <=> L-Gulonate (R02933, EC 3.1.1.17). Catalysed by gluconolactonase: TEF_17940, TEF_18810.
* 3-Aminopropanal => beta-Alanine. 3-Aminopropanal + NAD+ + H2O <=> beta-Alanine + NADH + H+ (R00904, EC 1.2.1.3). Catalysed by aldehyde dehydrogenase (NAD+): TEF_07425.
* Phylloquinone => Phylloquinol. Phylloquinone + NADH + H+ <=> Phylloquinol + NAD+ (R03816, EC 1.6.5.2). Catalysed by NAD(P)H dehydrogenase (quinone): TEF_10350.
* Heme => Heme O. Heme + H2O + trans,trans-Farnesyl diphosphate <=> Heme O + Diphosphate (R07411, EC 2.5.1.141). Catalysed by heme o synthase: TEF_01965.
* Heme O => Heme A. Heme O + H2O + 2 Acceptor <=> Heme A + 2 Reduced acceptor (R07412, EC 1.17.99.9). Catalysed by heme a synthase: TEF_05755.
* GTP => 7,8-Dihydroneopterin 3'-triphosphate. GTP + H2O <=> 7,8-Dihydroneopterin 3'-triphosphate + Formate (R00424, EC 3.5.4.16). Catalysed by GTP cyclohydrolase IA: TEF_20190, TEF_20430.
* 4-Methyl-5-(2-phosphooxyethyl)thiazole + 4-Amino-5-hydroxymethyl-2-methylpyrimidine diphosphate => Thiamin monophosphate. 4-Amino-5-hydroxymethyl-2-methylpyrimidine diphosphate + 4-Methyl-5-(2-phosphooxyethyl)thiazole <=> Diphosphate + Thiamin monophosphate (R03223, EC 2.5.1.3). Catalysed by thiamine-phosphate pyrophosphorylase: TEF_02475, TEF_19145.
* Menaquinone => Menaquinol. Menaquinone + H+ + NADH <=> Menaquinol + NAD+ (R02964, EC 1.6.5.2). Catalysed by NAD(P)H dehydrogenase (quinone): TEF_10350.
* NAD+ => NADP+. ATP + NAD+ <=> ADP + NADP+ (R00104, EC 2.7.1.23). Catalysed by NAD+ kinase: TEF_04590.
* Tetrahydrofolate <=> THF-L-glutamate. ATP + Tetrahydrofolate + L-Glutamate <=> ADP + Orthophosphate + THF-L-glutamate (R00942, EC 6.3.2.17). Catalysed by dihydrofolate synthase / folylpolyglutamate synthase: TEF_05170.
* UDP-glucuronate <=> UDP-D-galacturonate (R01385, EC 5.1.3.6). Catalysed by UDP-glucuronate 4-epimerase: TEF_08790.
* Thiamine => 5-(2-Hydroxyethyl)-4-methylthiazole + 4-Amino-5-hydroxymethyl-2-methylpyrimidine. Thiamine + H2O <=> 4-Amino-5-hydroxymethyl-2-methylpyrimidine + 5-(2-Hydroxyethyl)-4-methylthiazole + H+ (R02133, EC 3.5.99.2). Catalysed by thiaminase (transcriptional activator TenA): TEF_11590.
* 4-Amino-5-hydroxymethyl-2-methylpyrimidine => 4-Amino-2-methyl-5-(phosphooxymethyl)pyrimidine. ATP + 4-Amino-5-hydroxymethyl-2-methylpyrimidine <=> ADP + 4-Amino-2-methyl-5-(phosphooxymethyl)pyrimidine (R03471, EC 2.7.1.49). Catalysed by hydroxymethylpyrimidine/phosphomethylpyrimidine kinase: TEF_04705.
* Enzyme N6-(dihydrolipoyl)lysine <=> Enzyme N6-(lipoyl)lysine. Enzyme N6-(dihydrolipoyl)lysine + NAD+ <=> Enzyme N6-(lipoyl)lysine + NADH + H+ (R07618, EC 1.8.1.4). Catalysed by dihydrolipoyl dehydrogenase: TEF_09665, TEF_19580.
* Pyridoxal <=> Pyridoxal phosphate. ATP + Pyridoxal <=> ADP + Pyridoxal phosphate (R00174, EC 2.7.1.35). Catalysed by pyridoxine kinase: TEF_14040.
* L-Methionine => S-Adenosyl-L-methionine. Orthophosphate + Diphosphate + S-Adenosyl-L-methionine <=> ATP + L-Methionine + H2O (R00177, EC 2.5.1.6). Catalysed by S-adenosylmethionine synthetase: TEF_00775, TEF_06065.
* Nicotinamide => Nicotinate. Nicotinamide + H2O <=> Nicotinate + Ammonia (R01268, EC 3.5.1.19). Catalysed by nicotinamidase/pyrazinamidase: TEF_11180.
* Nicotinate => Nicotinate D-ribonucleotide. Nicotinate D-ribonucleotide + Diphosphate + ADP + Orthophosphate <=> Nicotinate + 5-Phospho-alpha-D-ribose 1-diphosphate + ATP + H2O + H+ (R01724, EC 6.3.4.21). Catalysed by nicotinate phosphoribosyltransferase: TEF_19285.
* Cob(I)alamin => Cobamide coenzyme. ATP + Cob(I)alamin <=> Triphosphate + Cobamide coenzyme (R01492, EC 2.5.1.17). Catalysed by cob(I)alamin adenosyltransferase: TEF_00920; cob(I)alamin adenosyltransferase: TEF_16855.
* Pyridoxine <=> Pyridoxine phosphate. ATP + Pyridoxine <=> ADP + Pyridoxine phosphate (R01909, EC 2.7.1.35). Catalysed by pyridoxine kinase: TEF_14040.
* 3-(4-Hydroxyphenyl)pyruvate => Homogentisate. 3-(4-Hydroxyphenyl)pyruvate + Oxygen <=> Homogentisate + CO2 (R02521, EC 1.13.11.27). Catalysed by 4-hydroxyphenylpyruvate dioxygenase: TEF_08325.
* L-Cysteine => [Enzyme]-S-sulfanylcysteine. [Enzyme]-cysteine + L-Cysteine <=> [Enzyme]-S-sulfanylcysteine + L-Alanine (R07460, EC 2.8.1.7). Catalysed by cysteine desulfurase: TEF_11575, TEF_11580.
* THF-polyglutamate <=> THF-polyglutamate. ATP + THF-polyglutamate(n) + L-Glutamate <=> ADP + Orthophosphate + THF-polyglutamate(n+1) (R04241, EC 6.3.2.17). Catalysed by dihydrofolate synthase / folylpolyglutamate synthase: TEF_05170.

## Other genes on the map
* TEF_01005: 2-amino-4-hydroxy-6-hydroxymethyldihydropteridine diphosphokinase [K00950; EC 2.7.6.3]

## Modules complete in this genome
* Adenine ribonucleotide biosynthesis, IMP => ADP,ATP (M00049)
* Pyrimidine ribonucleotide biosynthesis, UMP => UDP/UTP,CDP/CTP (M00052)
* C1-unit interconversion, prokaryotes (M00140)
* Glutathione biosynthesis, glutamate => glutathione (M00118)
* Coenzyme A biosynthesis, pantothenate => CoA (M00120)
* Cobalamin biosynthesis, cobyrinate a,c-diamide => cobalamin (M00122)
* Lipoic acid biosynthesis, plants and bacteria, octanoyl-ACP => dihydrolipoyl-E2/H (M00881)
* Molybdenum cofactor biosynthesis, GTP => molybdenum cofactor (M00880)
